Pathway: Sulfur relay system - Bacteroides fragilis 638R
KEGG pathway bfg04122
Organism: Bacteroides fragilis 638R (Prokaryotes > Bacteria > Bacteroidota > Bacteroides)
The steps and any description are KEGG's general ones. This genome's genes are matched to them by orthology.
Class: Genetic Information Processing > Folding, sorting and degradation

[Genes]
BF638R_0164: putative tRNA (5-methylaminomethyl-2-thiouridylate)-methyltransferase [K00566; EC 2.8.1.13]
BF638R_3850: putative tRNA methyltransferase [K00566; EC 2.8.1.13]
trmU (BF638R_1411): putative tRNA (5-methylaminomethyl-2-thiouridylate)-methyltransferase [K00566; EC 2.8.1.13]
BF638R_2552: putative molybdopterin biosynthesis-related protein [K21029; EC 2.7.7.80]
BF638R_2546: putative thiamine biosynthesis-related protein [K03154]
